A KEGG organism pathway
Organism: Corynebacterium poyangense (Prokaryotes > Bacteria > Actinomycetota > Corynebacterium) (part 3 of 6)
Projected from a reference pathway through KEGG orthologs, so not all of it need apply to this organism.

## Reaction sequence 34
(1) D-Glucose 1-phosphate <=> dTDP-glucose. dTTP + D-Glucose 1-phosphate <=> Diphosphate + dTDP-glucose (R02328, EC 2.7.7.24). Catalysed by glucose-1-phosphate thymidylyltransferase: rfbA (GP475_01720).
(2) dTDP-glucose <=> dTDP-4-oxo-6-deoxy-D-glucose. dTDP-glucose <=> dTDP-4-oxo-6-deoxy-D-glucose + H2O (R06513, EC 4.2.1.46). Catalysed by dTDP-glucose 4,6-dehydratase: rfbB (GP475_01730).
(3) dTDP-4-oxo-6-deoxy-D-glucose <=> dTDP-4-dehydro-beta-L-rhamnose (R06514, EC 5.1.3.13). Catalysed by dTDP-4-dehydrorhamnose 3,5-epimerase/reductase: rfbD (GP475_01725).
(4) dTDP-4-dehydro-beta-L-rhamnose <=> dTDP-L-rhamnose. dTDP-L-rhamnose + NADP+ <=> dTDP-4-dehydro-beta-L-rhamnose + NADPH + H+ (R02777, EC 1.1.1.133). Catalysed by dTDP-4-dehydrorhamnose 3,5-epimerase/reductase: rfbD.

## Reaction sequence 35
(1) Octanoyl-[acp] <=> [Lipoyl-carrier protein E2]-N6-octanoyl-L-lysine. Octanoyl-[acp] + Lipoyl-carrier protein E2 <=> [Lipoyl-carrier protein E2]-N6-octanoyl-L-lysine + Acyl-carrier protein (R12427, EC 2.3.1.181). Catalysed by lipoyl(octanoyl) transferase: lipB (GP475_08040).
(2) [Lipoyl-carrier protein E2]-N6-octanoyl-L-lysine <=> Enzyme N6-(dihydrolipoyl)lysine. [Lipoyl-carrier protein E2]-N6-octanoyl-L-lysine + [Fe-S] cluster scaffold protein carrying a [4Fe-4S]2+ cluster + 2 S-Adenosyl-L-methionine + 2 Reduced [2Fe-2S] ferredoxin + 8 H+ <=> Enzyme N6-(dihydrolipoyl)lysine + [Fe-S] cluster scaffold protein + 2 Hydrogen sulfide + 4 Fe2+ + 2 L-Methionine + 2 5'-Deoxyadenosine + 2 Oxidized [2Fe-2S] ferredoxin (R12423, EC 2.8.1.8). Catalysed by lipoyl synthase: lipA (GP475_08045).
(3) From the substrate of step 1: Octanoyl-[acp] <=> [Glycine cleavage system H]-N6-octanoyl-L-lysine. Octanoyl-[acp] + Glycine cleavage system H <=> [Glycine cleavage system H]-N6-octanoyl-L-lysine + Acyl-carrier protein (R12428, EC 2.3.1.181). Catalysed by lipoyl(octanoyl) transferase: lipB.
(4) [Glycine cleavage system H]-N6-octanoyl-L-lysine <=> Dihydrolipoylprotein. [Glycine cleavage system H]-N6-octanoyl-L-lysine + [Fe-S] cluster scaffold protein carrying a [4Fe-4S]2+ cluster + 2 S-Adenosyl-L-methionine + 2 Reduced [2Fe-2S] ferredoxin + 8 H+ <=> Dihydrolipoylprotein + [Fe-S] cluster scaffold protein + 2 Hydrogen sulfide + 4 Fe2+ + 2 L-Methionine + 2 5'-Deoxyadenosine + 2 Oxidized [2Fe-2S] ferredoxin (R12424, EC 2.8.1.8). Catalysed by lipoyl synthase: lipA.

## Reaction sequence 36
(1) 5-(2-Hydroxyethyl)-4-methylthiazole <=> 4-Methyl-5-(2-phosphooxyethyl)thiazole. ATP + 5-(2-Hydroxyethyl)-4-methylthiazole <=> ADP + 4-Methyl-5-(2-phosphooxyethyl)thiazole (R04448, EC 2.7.1.50). Catalysed by hydroxyethylthiazole kinase: thiM (GP475_05765).
(2) New starting compound: 4-Amino-5-hydroxymethyl-2-methylpyrimidine <=> 4-Amino-2-methyl-5-(phosphooxymethyl)pyrimidine. ATP + 4-Amino-5-hydroxymethyl-2-methylpyrimidine <=> ADP + 4-Amino-2-methyl-5-(phosphooxymethyl)pyrimidine (R03471, EC 2.7.1.49). Catalysed by hydroxymethylpyrimidine kinase / phosphomethylpyrimidine kinase / thiamine-phosphate diphosphorylase: GP475_05760.
(3) 4-Amino-2-methyl-5-(phosphooxymethyl)pyrimidine <=> 4-Amino-5-hydroxymethyl-2-methylpyrimidine diphosphate. ATP + 4-Amino-2-methyl-5-(phosphooxymethyl)pyrimidine <=> ADP + 4-Amino-5-hydroxymethyl-2-methylpyrimidine diphosphate (R04509, EC 2.7.4.7). Catalysed by hydroxymethylpyrimidine kinase / phosphomethylpyrimidine kinase / thiamine-phosphate diphosphorylase: GP475_05760.
(4) 4-Amino-5-hydroxymethyl-2-methylpyrimidine diphosphate + 4-Methyl-5-(2-phosphooxyethyl)thiazole <=> Thiamin monophosphate. 4-Amino-5-hydroxymethyl-2-methylpyrimidine diphosphate + 4-Methyl-5-(2-phosphooxyethyl)thiazole <=> Diphosphate + Thiamin monophosphate (R03223, EC 2.5.1.3). Catalysed by hydroxymethylpyrimidine kinase / phosphomethylpyrimidine kinase / thiamine-phosphate diphosphorylase: GP475_05760.

## Reaction sequence 37
(1) 3-Phospho-D-glycerate <=> 3-Phosphonooxypyruvate. 3-Phospho-D-glycerate + NAD+ <=> 3-Phosphonooxypyruvate + NADH + H+ (R01513, EC 1.1.1.95). Catalysed by D-3-phosphoglycerate dehydrogenase / 2-oxoglutarate reductase: GP475_05175.
(2) 3-Phosphonooxypyruvate <=> O-Phospho-L-serine. O-Phospho-L-serine + 2-Oxoglutarate <=> 3-Phosphonooxypyruvate + L-Glutamate (R04173, EC 2.6.1.52). Catalysed by phosphoserine aminotransferase: serC (GP475_03660).
(3) O-Phospho-L-serine <=> L-Serine. O-Phospho-L-serine + H2O <=> L-Serine + Orthophosphate (R00582, EC 3.1.3.3). Catalysed by phosphoserine phosphatase: serB (GP475_09830).

## Reaction sequence 38
(1) Dimethylallyl diphosphate + Isopentenyl diphosphate <=> Geranyl diphosphate. Dimethylallyl diphosphate + Isopentenyl diphosphate <=> Diphosphate + Geranyl diphosphate (R01658, EC 2.5.1.1). Catalysed by geranylgeranyl diphosphate synthase, type I: GP475_07900.
(2) Geranyl diphosphate + Isopentenyl diphosphate <=> trans,trans-Farnesyl diphosphate. Geranyl diphosphate + Isopentenyl diphosphate <=> Diphosphate + trans,trans-Farnesyl diphosphate (R02003, EC 2.5.1.10). Catalysed by geranylgeranyl diphosphate synthase, type I: GP475_07900.
(3) trans,trans-Farnesyl diphosphate + Isopentenyl diphosphate <=> Geranylgeranyl diphosphate. trans,trans-Farnesyl diphosphate + Isopentenyl diphosphate <=> Diphosphate + Geranylgeranyl diphosphate (R02061, EC 2.5.1.29). Catalysed by geranylgeranyl diphosphate synthase, type I: GP475_07900.

## Reaction sequence 39
(1) L-Glutamate <=> L-Glutamyl 5-phosphate. ATP + L-Glutamate <=> ADP + L-Glutamyl 5-phosphate (R00239, EC 2.7.2.11). Catalysed by glutamate 5-kinase: GP475_09120.
(2) L-Glutamyl 5-phosphate <=> L-Glutamate 5-semialdehyde. L-Glutamate 5-semialdehyde + Orthophosphate + NADP+ <=> L-Glutamyl 5-phosphate + NADPH + H+ (R03313, EC 1.2.1.41). Catalysed by glutamate-5-semialdehyde dehydrogenase: GP475_09090.
(3) L-Glutamate 5-semialdehyde <=> (S)-1-Pyrroline-5-carboxylate. L-Glutamate 5-semialdehyde <=> (S)-1-Pyrroline-5-carboxylate + H2O (R03314). Non-enzymatic.
(4) (S)-1-Pyrroline-5-carboxylate <=> L-Proline. L-Proline + NADP+ <=> (S)-1-Pyrroline-5-carboxylate + NADPH + H+ (R01251, EC 1.5.1.2). Catalysed by pyrroline-5-carboxylate reductase: proC (GP475_01875).

## Reaction sequence 40
(1) Carbamoyl phosphate + L-Ornithine <=> L-Citrulline. Carbamoyl phosphate + L-Ornithine <=> Orthophosphate + L-Citrulline (R01398, EC 2.1.3.3). Catalysed by ornithine carbamoyltransferase: argF (GP475_05515).
(2) L-Citrulline + L-Aspartate <=> N-(L-Arginino)succinate. ATP + L-Citrulline + L-Aspartate <=> AMP + Diphosphate + N-(L-Arginino)succinate (R01954, EC 6.3.4.5). Catalysed by argininosuccinate synthase: GP475_05525.
(3) N-(L-Arginino)succinate <=> L-Arginine + Fumarate. N-(L-Arginino)succinate <=> Fumarate + L-Arginine (R01086, EC 4.3.2.1). Catalysed by argininosuccinate lyase: argH (GP475_05530).

## Reaction sequence 41
(1) D-Fructose 6-phosphate <=> D-Mannose 6-phosphate. D-Mannose 6-phosphate <=> D-Fructose 6-phosphate (R00772, EC 5.3.1.8). Catalysed by mannose-6-phosphate isomerase: manA (GP475_03185).
(2) D-Mannose 6-phosphate <=> D-Mannose 1-phosphate (R01818, EC 5.4.2.8). Catalysed by phosphomannomutase: GP475_03175, GP475_07410.
(3) D-Mannose 1-phosphate <=> GDP-mannose. GTP + D-Mannose 1-phosphate <=> Diphosphate + GDP-mannose (R00885, EC 2.7.7.13). Catalysed by mannose-1-phosphate guanylyltransferase: GP475_03155.

## Reaction sequence 42
(1) L-Serine <=> O-Acetyl-L-serine. L-Serine + Acetyl-CoA <=> O-Acetyl-L-serine + CoA (R00586, EC 2.3.1.30). Catalysed by serine O-acetyltransferase: cysE (GP475_10015).
(2) O-Acetyl-L-serine + Hydrogen sulfide <=> L-Cysteine. O-Acetyl-L-serine + Hydrogen sulfide <=> L-Cysteine + Acetate (R00897, EC 2.5.1.47). Catalysed by cysteine synthase: cysK (GP475_10010).

## Reaction sequence 43
(1) alpha-D-Galactose <=> alpha-D-Galactose 1-phosphate. ATP + alpha-D-Galactose <=> ADP + alpha-D-Galactose 1-phosphate (R01092, EC 2.7.1.6). Catalysed by galactokinase: galK (GP475_07080).
(2) alpha-D-Galactose 1-phosphate <=> UDP-alpha-D-galactose. UDP-glucose + alpha-D-Galactose 1-phosphate <=> D-Glucose 1-phosphate + UDP-alpha-D-galactose (R00955, EC 2.7.7.12). Catalysed by UDPglucose--hexose-1-phosphate uridylyltransferase: galT (GP475_07085).

## Reaction sequence 44
(1) Acetyl-CoA <=> Acetyl phosphate. Acetyl-CoA + Orthophosphate <=> CoA + Acetyl phosphate (R00230, EC 2.3.1.8). Catalysed by phosphate acetyltransferase: GP475_11030.
(2) Acetyl phosphate <=> Acetate. ATP + Acetate <=> ADP + Acetyl phosphate (R00315, EC 2.7.2.1). Catalysed by acetate kinase: GP475_11025.

## Reaction sequence 45
(1) L-Proline <=> (S)-1-Pyrroline-5-carboxylate. L-Proline + Quinone <=> (S)-1-Pyrroline-5-carboxylate + Hydroquinone (R01253, EC 1.5.5.2). Catalysed by RHH-type transcriptional regulator, proline utilization regulon repressor / proline dehydrogenase / delta 1-pyrroline-5-carboxylate dehydrogenase: GP475_11240.
(2) (S)-1-Pyrroline-5-carboxylate <=> L-Glutamate 5-semialdehyde. L-Glutamate 5-semialdehyde <=> (S)-1-Pyrroline-5-carboxylate + H2O (R03314). Non-enzymatic.
(3) L-Glutamate 5-semialdehyde <=> L-Glutamate. L-Glutamate 5-semialdehyde + NADP+ + H2O <=> L-Glutamate + NADPH + H+ (R13148, EC 1.2.1.88). Catalysed by RHH-type transcriptional regulator, proline utilization regulon repressor / proline dehydrogenase / delta 1-pyrroline-5-carboxylate dehydrogenase: GP475_11240.

## Reaction sequence 46
(1) UDP-glucose <=> UDP-alpha-D-galactose (R00291, EC 5.1.3.2). Catalysed by UDP-glucose 4-epimerase: galE (GP475_06745), galE (GP475_11830).
(2) UDP-alpha-D-galactose <=> UDP-alpha-D-galactofuranose (R00505, EC 5.4.99.9). Catalysed by UDP-galactopyranose mutase: glf (GP475_11785).

## Reaction sequence 47 (genes listed for only part of it)
(1) GTP <=> Formamidopyrimidine nucleoside triphosphate. GTP + H2O <=> Formamidopyrimidine nucleoside triphosphate (R00428, EC 3.5.4.16). Catalysed by GTP cyclohydrolase IA: folE (GP475_10710).
(2) Formamidopyrimidine nucleoside triphosphate <=> 2,5-Diaminopyrimidine nucleoside triphosphate. Formamidopyrimidine nucleoside triphosphate + H2O <=> 2,5-Diaminopyrimidine nucleoside triphosphate + Formate (R05046, EC 3.5.4.16). Catalysed by GTP cyclohydrolase IA: folE.
(3) 2,5-Diaminopyrimidine nucleoside triphosphate <=> 2,5-Diamino-6-(5'-triphosphoryl-3',4'-trihydroxy-2'-oxopentyl)-amino-4-oxopyrimidine (R05048, EC 3.5.4.16). Catalysed by GTP cyclohydrolase IA: folE.
(4) 2,5-Diamino-6-(5'-triphosphoryl-3',4'-trihydroxy-2'-oxopentyl)-amino-4-oxopyrimidine <=> 7,8-Dihydroneopterin 3'-triphosphate. 7,8-Dihydroneopterin 3'-triphosphate + H2O <=> 2,5-Diamino-6-(5'-triphosphoryl-3',4'-trihydroxy-2'-oxopentyl)-amino-4-oxopyrimidine (R04639, EC 3.5.4.16). Catalysed by GTP cyclohydrolase IA: folE.
(5) 7,8-Dihydroneopterin 3'-triphosphate <=> Dihydroneopterin phosphate. Reaction R04638. No gene is listed for this step.
(6) Dihydroneopterin phosphate <=> 7,8-Dihydroneopterin. Reaction R04621. No gene is listed for this step.
(7) 7,8-Dihydroneopterin <=> 6-(Hydroxymethyl)-7,8-dihydropterin. 7,8-Dihydroneopterin <=> Glycolaldehyde + 6-(Hydroxymethyl)-7,8-dihydropterin (R03504, EC 4.1.2.25). Catalysed by 7,8-dihydroneopterin aldolase/epimerase/oxygenase: folB (GP475_10700).
(8) 6-(Hydroxymethyl)-7,8-dihydropterin <=> 6-Hydroxymethyl-7,8-dihydropterin diphosphate. ATP + 6-(Hydroxymethyl)-7,8-dihydropterin <=> AMP + 6-Hydroxymethyl-7,8-dihydropterin diphosphate (R03503, EC 2.7.6.3). Catalysed by 2-amino-4-hydroxy-6-hydroxymethyldihydropteridine diphosphokinase: folK (GP475_10695).
(9) From the product of step 7: 6-(Hydroxymethyl)-7,8-dihydropterin <=> Dihydropteroate. 6-(Hydroxymethyl)-7,8-dihydropterin + 4-Aminobenzoate <=> Dihydropteroate + H2O (R03066, EC 2.5.1.15). Catalysed by dihydropteroate synthase: folP (GP475_04555), folP (GP475_10705).
(10) From the product of step 8: 6-Hydroxymethyl-7,8-dihydropterin diphosphate <=> Dihydropteroate. 6-Hydroxymethyl-7,8-dihydropterin diphosphate + 4-Aminobenzoate <=> Diphosphate + Dihydropteroate (R03067, EC 2.5.1.15). Catalysed by dihydropteroate synthase: folP.
(11) Dihydropteroate <=> Dihydrofolate. ATP + Dihydropteroate + L-Glutamate <=> ADP + Orthophosphate + Dihydrofolate (R02237, EC 6.3.2.12, 6.3.2.17). Catalysed by dihydrofolate synthase / folylpolyglutamate synthase: GP475_09160.
(12) Dihydrofolate <=> Tetrahydrofolate. Tetrahydrofolate + NAD+ <=> Dihydrofolate + NADH + H+ (R00936, EC 1.5.1.3). Catalysed by dihydrofolate reductase: GP475_03710. Alternatively: Tetrahydrofolate + NADP+ <=> Dihydrofolate + NADPH + H+ (R00939, EC 1.5.1.3). Catalysed by dihydrofolate reductase: GP475_03710.

## Reaction sequence 48 (genes listed for only part of it)
(1) beta-D-Glucose 6-phosphate <=> D-Glucono-1,5-lactone 6-phosphate. beta-D-Glucose 6-phosphate + NADP+ <=> D-Glucono-1,5-lactone 6-phosphate + NADPH + H+ (R02736, EC 1.1.1.363, 1.1.1.49). Catalysed by glucose-6-phosphate 1-dehydrogenase: GP475_06180. Alternatively: beta-D-Glucose 6-phosphate + NAD+ <=> D-Glucono-1,5-lactone 6-phosphate + NADH + H+ (R10907, EC 1.1.1.363). Catalysed by glucose-6-phosphate 1-dehydrogenase: GP475_06180.
(2) D-Glucono-1,5-lactone 6-phosphate <=> 6-Phospho-D-gluconate. Reaction R02035. No gene is listed for this step.
(3) 6-Phospho-D-gluconate <=> D-Ribulose 5-phosphate. 6-Phospho-D-gluconate + NADP+ <=> D-Ribulose 5-phosphate + CO2 + NADPH + H+ (R01528, EC 1.1.1.44). Catalysed by 6-phosphogluconate dehydrogenase: gndA (GP475_05725). Alternatively: 6-Phospho-D-gluconate + NAD+ <=> D-Ribulose 5-phosphate + CO2 + NADH + H+ (R10221, EC 1.1.1.343). Catalysed by 6-phosphogluconate dehydrogenase: gndA.
(4) D-Ribulose 5-phosphate <=> D-Xylulose 5-phosphate. Reaction R01529 (rpe), as in step 4 of reaction sequence 23.
(5) From the product of step 3: D-Ribulose 5-phosphate <=> D-Ribose 5-phosphate. Reaction R01056 (GP475_09450), as in step 5 of reaction sequence 23.
(6) D-Ribose 5-phosphate + D-Xylulose 5-phosphate <=> Sedoheptulose 7-phosphate + D-Glyceraldehyde 3-phosphate. Reaction R01641 (GP475_06170), as in step 3 of reaction sequence 23.
(7) Sedoheptulose 7-phosphate + D-Glyceraldehyde 3-phosphate <=> D-Erythrose 4-phosphate + D-Fructose 6-phosphate. Reaction R08575 (tal), as in step 2 of reaction sequence 23.
(8) D-Erythrose 4-phosphate + D-Xylulose 5-phosphate <=> D-Fructose 6-phosphate + D-Glyceraldehyde 3-phosphate. Reaction R01067 (GP475_06170), as in step 1 of reaction sequence 23.
(9) D-Fructose 6-phosphate <=> alpha-D-Glucose 6-phosphate. Reaction R13199 (GP475_03740), as in step 2 of reaction sequence 5.
(10) alpha-D-Glucose 6-phosphate <=> beta-D-Glucose 6-phosphate (R02739, EC 5.3.1.9). Catalysed by glucose-6-phosphate isomerase: GP475_03740.

## Reaction sequence 49 (genes listed for only part of it)
(1) L-Glutamate <=> L-Glutamyl-tRNA(Glu). tRNA(Glu) + L-Glutamate + ATP <=> L-Glutamyl-tRNA(Glu) + Diphosphate + AMP (R05578, EC 6.1.1.17). Catalysed by glutamyl-tRNA synthetase: GP475_01155, GP475_05215.
(2) L-Glutamyl-tRNA(Glu) <=> (S)-4-Amino-5-oxopentanoate. Reaction R04109 (GP475_01905), as in step 1 of reaction sequence 11.
(3) (S)-4-Amino-5-oxopentanoate <=> 5-Aminolevulinate. Reaction R02272 (hemL), as in step 2 of reaction sequence 11.
(4) 5-Aminolevulinate <=> Porphobilinogen. Reaction R00036 (hemB), as in step 3 of reaction sequence 11.
(5) Porphobilinogen <=> Hydroxymethylbilane. Reaction R00084 (hemC), as in step 4 of reaction sequence 11.
(6) Hydroxymethylbilane <=> Uroporphyrinogen III. Reaction R03165 (GP475_01920), as in step 5 of reaction sequence 11.
(7) Uroporphyrinogen III <=> Coproporphyrinogen III. Reaction R03197 (hemE), as in step 6 of reaction sequence 11.
(8) Coproporphyrinogen III <=> Protoporphyrinogen IX. Reaction R03220 or R06895. No gene is listed for this step.
(9) Protoporphyrinogen IX <=> Protoporphyrin. Protoporphyrinogen IX + 3 Oxygen <=> Protoporphyrin + 3 Hydrogen peroxide (R03222, EC 1.3.3.4). Catalysed by protoporphyrinogen/coproporphyrinogen III oxidase: GP475_01945.
(10) Protoporphyrin <=> Heme. Protoporphyrin + Fe2+ <=> Heme + 2 H+ (R00310, EC 4.98.1.1). Catalysed by protoporphyrin/coproporphyrin ferrochelatase: GP475_06040.

## Reaction sequence 50 (genes listed for only part of it)
(1) GTP <=> 2,5-Diamino-6-(5-phospho-D-ribosylamino)pyrimidin-4(3H)-one. GTP + 4 H2O <=> Formate + 2,5-Diamino-6-(5-phospho-D-ribosylamino)pyrimidin-4(3H)-one + 2 Orthophosphate (R00425, EC 3.5.4.25). Catalysed by 3,4-dihydroxy 2-butanone 4-phosphate synthase / GTP cyclohydrolase II: GP475_06250.
(2) 2,5-Diamino-6-(5-phospho-D-ribosylamino)pyrimidin-4(3H)-one <=> 5-Amino-6-(5'-phosphoribosylamino)uracil. 2,5-Diamino-6-(5-phospho-D-ribosylamino)pyrimidin-4(3H)-one + H2O <=> 5-Amino-6-(5'-phosphoribosylamino)uracil + Ammonia (R03459, EC 3.5.4.26). Catalysed by diaminohydroxyphosphoribosylaminopyrimidine deaminase / 5-amino-6-(5-phosphoribosylamino)uracil reductase: ribD (GP475_06260).
(3) 5-Amino-6-(5'-phosphoribosylamino)uracil <=> 5-Amino-6-(5'-phospho-D-ribitylamino)uracil. 5-Amino-6-(5'-phospho-D-ribitylamino)uracil + NADP+ <=> 5-Amino-6-(5'-phosphoribosylamino)uracil + NADPH + H+ (R03458, EC 1.1.1.193). Catalysed by diaminohydroxyphosphoribosylaminopyrimidine deaminase / 5-amino-6-(5-phosphoribosylamino)uracil reductase: ribD.
(4) 5-Amino-6-(5'-phospho-D-ribitylamino)uracil <=> 5-Amino-6-(1-D-ribitylamino)uracil. Reaction R07280. No gene is listed for this step.
(5) New starting compound: D-Ribulose 5-phosphate <=> L-3,4-Dihydroxybutan-2-one 4-phosphate. D-Ribulose 5-phosphate <=> L-3,4-Dihydroxybutan-2-one 4-phosphate + Formate (R07281, EC 4.1.99.12). Catalysed by 3,4-dihydroxy 2-butanone 4-phosphate synthase / GTP cyclohydrolase II: GP475_06250.
(6) 5-Amino-6-(1-D-ribitylamino)uracil + L-3,4-Dihydroxybutan-2-one 4-phosphate <=> 6,7-Dimethyl-8-(D-ribityl)lumazine. 5-Amino-6-(1-D-ribitylamino)uracil + L-3,4-Dihydroxybutan-2-one 4-phosphate <=> 6,7-Dimethyl-8-(D-ribityl)lumazine + 2 H2O + Orthophosphate (R04457, EC 2.5.1.78). Catalysed by 6,7-dimethyl-8-ribityllumazine synthase: GP475_06245.
(7) 6,7-Dimethyl-8-(D-ribityl)lumazine <=> Riboflavin. 2 6,7-Dimethyl-8-(D-ribityl)lumazine <=> Riboflavin + 5-Amino-6-(1-D-ribitylamino)uracil (R00066, EC 2.5.1.9). Catalysed by riboflavin synthase: GP475_06255.
(8) Riboflavin <=> FMN. ATP + Riboflavin <=> ADP + FMN (R00549, EC 2.7.1.26). Catalysed by riboflavin kinase / FMN adenylyltransferase: GP475_07140.
(9) FMN <=> FAD. ATP + FMN <=> Diphosphate + FAD (R00161, EC 2.7.7.2). Catalysed by riboflavin kinase / FMN adenylyltransferase: GP475_07140.

## Reaction sequence 51 (genes listed for only part of it)
(1) Acetyl-CoA <=> Pyruvate. Reaction R01196 or R10866. No gene is listed for this step.
(2) Pyruvate <=> Phosphoenolpyruvate. Reaction R00199 or R00206. No gene is listed for this step.
(3) Phosphoenolpyruvate <=> Oxaloacetate. Orthophosphate + Oxaloacetate <=> H2O + Phosphoenolpyruvate + CO2 (R00345, EC 4.1.1.31). Catalysed by phosphoenolpyruvate carboxylase: GP475_06200.
Alternative to steps 2-3: Pyruvate <=> Oxaloacetate. ATP + Pyruvate + HCO3- <=> ADP + Orthophosphate + Oxaloacetate (R00344, EC 6.4.1.1). Catalysed by pyruvate carboxylase: GP475_02985.
(4) Oxaloacetate <=> (S)-Malate. Reaction R00342 (GP475_09175), as in step 10 of reaction sequence 2.
(5) (S)-Malate <=> Fumarate. Reaction R01082 (GP475_04330), as in step 9 of reaction sequence 2.
(6) Fumarate <=> Succinate. Reaction R02164 (sdhA, GP475_01780, GP475_01770), as in step 8 of reaction sequence 2.
(7) Succinate <=> Succinyl-CoA. Reaction R00405. No gene is listed for this step.
(8) Succinyl-CoA <=> 2-Oxoglutarate. Reaction R01197. No gene is listed for this step.
(9) 2-Oxoglutarate <=> Isocitrate. Reaction R00267 (GP475_02890), as in step 3 of reaction sequence 2.
(10) Isocitrate <=> cis-Aconitate. Reaction R01900 (acnA), as in step 2 of reaction sequence 2.
(11) cis-Aconitate <=> Citrate. Reaction R01325 (acnA), as in step 2 of reaction sequence 2.
(12) Citrate <=> (3S)-Citryl-CoA. Reaction R01322. No gene is listed for this step.
(13) (3S)-Citryl-CoA <=> Oxaloacetate + Acetyl-CoA. Reaction R00354. No gene is listed for this step.

## Reaction sequence 52 (genes listed for only part of it)
(1) Chorismate <=> Isochorismate (R01717, EC 5.4.4.2). Catalysed by isochorismate synthase: GP475_05210.
(2) Isochorismate <=> 2-Succinyl-5-enolpyruvyl-6-hydroxy-3-cyclohexene-1-carboxylate. Isochorismate + 2-Oxoglutarate <=> 2-Succinyl-5-enolpyruvyl-6-hydroxy-3-cyclohexene-1-carboxylate + CO2 (R08165, EC 2.2.1.9). Catalysed by 2-succinyl-5-enolpyruvyl-6-hydroxy-3-cyclohexene-1-carboxylate synthase: GP475_02040.
(3) 2-Succinyl-5-enolpyruvyl-6-hydroxy-3-cyclohexene-1-carboxylate <=> (1R,6R)-6-Hydroxy-2-succinylcyclohexa-2,4-diene-1-carboxylate. Reaction R08166. No gene is listed for this step.
(4) (1R,6R)-6-Hydroxy-2-succinylcyclohexa-2,4-diene-1-carboxylate <=> 2-Succinylbenzoate. 2-Succinylbenzoate + H2O <=> (1R,6R)-6-Hydroxy-2-succinylcyclohexa-2,4-diene-1-carboxylate (R04031, EC 4.2.1.113). Catalysed by o-succinylbenzoate synthase: GP475_02025.
(5) 2-Succinylbenzoate <=> 2-Succinylbenzoyl-CoA. ATP + 2-Succinylbenzoate + CoA <=> AMP + Diphosphate + 2-Succinylbenzoyl-CoA (R04030, EC 6.2.1.26). Catalysed by o-succinylbenzoate---CoA ligase: GP475_02015.
(6) 2-Succinylbenzoyl-CoA <=> 1,4-Dihydroxy-2-naphthoyl-CoA. 2-Succinylbenzoyl-CoA <=> 1,4-Dihydroxy-2-naphthoyl-CoA + H2O (R07263, EC 4.1.3.36). Catalysed by naphthoate synthase: GP475_02020.
(7) 1,4-Dihydroxy-2-naphthoyl-CoA <=> 1,4-Dihydroxy-2-naphthoate. Reaction R07262. No gene is listed for this step.
(8) 1,4-Dihydroxy-2-naphthoate + all-trans-Polyprenyl diphosphate <=> Demethylmenaquinol. all-trans-Polyprenyl diphosphate + 1,4-Dihydroxy-2-naphthoate <=> Demethylmenaquinol + Diphosphate + CO2 (R10757, EC 2.5.1.74). Catalysed by 1,4-dihydroxy-2-naphthoate polyprenyltransferase: GP475_02010.
(9) Demethylmenaquinol <=> Menaquinol. Demethylmenaquinol + S-Adenosyl-L-methionine <=> Menaquinol + S-Adenosyl-L-homocysteine (R09736, EC 2.1.1.163). Catalysed by demethylmenaquinone methyltransferase / 2-methoxy-6-polyprenyl-1,4-benzoquinol methylase: GP475_02055.

## Reaction sequence 53 (genes listed for only part of it)
(1) Phenylacetic acid <=> Phenylacetyl-CoA. ATP + Phenylacetic acid + CoA <=> AMP + Diphosphate + Phenylacetyl-CoA (R02539, EC 6.2.1.30). Catalysed by phenylacetate-CoA ligase: GP475_12070.
(2) Phenylacetyl-CoA <=> 2-(1,2-Epoxy-1,2-dihydrophenyl)acetyl-CoA. Phenylacetyl-CoA + Oxygen + NADPH + H+ <=> 2-(1,2-Epoxy-1,2-dihydrophenyl)acetyl-CoA + H2O + NADP+ (R09838, EC 1.14.13.149). Catalysed by ring-1,2-phenylacetyl-CoA epoxidase subunit PaaA: paaA (GP475_12080); ring-1,2-phenylacetyl-CoA epoxidase subunit PaaB: GP475_12085; ring-1,2-phenylacetyl-CoA epoxidase subunit PaaC: paaC (GP475_12090); ring-1,2-phenylacetyl-CoA epoxidase subunit PaaD: paaJ (GP475_12095); ring-1,2-phenylacetyl-CoA epoxidase subunit PaaE: paaK (GP475_12100).
(3) 2-(1,2-Epoxy-1,2-dihydrophenyl)acetyl-CoA <=> 2-Oxepin-2(3H)-ylideneacetyl-CoA. Reaction R09837. No gene is listed for this step.
(4) 2-Oxepin-2(3H)-ylideneacetyl-CoA <=> 3-Oxo-5,6-dehydrosuberyl-CoA semialdehyde. 2-Oxepin-2(3H)-ylideneacetyl-CoA + H2O <=> 3-Oxo-5,6-dehydrosuberyl-CoA semialdehyde (R09836, EC 3.3.2.12). Catalysed by oxepin-CoA hydrolase / 3-oxo-5,6-dehydrosuberyl-CoA semialdehyde dehydrogenase: paaZ (GP475_12130).
(5) 3-Oxo-5,6-dehydrosuberyl-CoA semialdehyde <=> 3-Oxo-5,6-dehydrosuberyl-CoA. 3-Oxo-5,6-dehydrosuberyl-CoA semialdehyde + NADP+ + H2O <=> 3-Oxo-5,6-dehydrosuberyl-CoA + NADPH + H+ (R09820, EC 1.2.1.91). Catalysed by oxepin-CoA hydrolase / 3-oxo-5,6-dehydrosuberyl-CoA semialdehyde dehydrogenase: paaZ.
(6) 3-Oxo-5,6-dehydrosuberyl-CoA <=> 5-Carboxy-2-pentenoyl-CoA. Reaction R09839. No gene is listed for this step.
(7) 5-Carboxy-2-pentenoyl-CoA <=> (3S)-3-Hydroxyadipyl-CoA. 5-Carboxy-2-pentenoyl-CoA + H2O <=> (3S)-3-Hydroxyadipyl-CoA (R06942, EC 4.2.1.17). Catalysed by enoyl-CoA hydratase: GP475_00610.
(8) (3S)-3-Hydroxyadipyl-CoA <=> 3-Oxoadipyl-CoA. (3S)-3-Hydroxyadipyl-CoA + NAD+ <=> 3-Oxoadipyl-CoA + NADH + H+ (R06941, EC 1.1.1.157). Catalysed by 3-hydroxybutyryl-CoA dehydrogenase: GP475_12120.
(9) 3-Oxoadipyl-CoA <=> Succinyl-CoA. Succinyl-CoA + Acetyl-CoA <=> CoA + 3-Oxoadipyl-CoA (R00829, EC 2.3.1.16). Catalysed by acetyl-CoA acyltransferase: GP475_10810.

## Reaction sequence 54
(1) L-Glutamine <=> Carbamoyl phosphate. 2 ATP + L-Glutamine + HCO3- + H2O <=> 2 ADP + Orthophosphate + L-Glutamate + Carbamoyl phosphate (R00575, EC 6.3.5.5). Catalysed by carbamoyl-phosphate synthase large subunit: carB (GP475_06325); carbamoyl-phosphate synthase small subunit: carA (GP475_06330).
(2) Carbamoyl phosphate <=> N-Carbamoyl-L-aspartate. Carbamoyl phosphate + L-Aspartate <=> Orthophosphate + N-Carbamoyl-L-aspartate (R01397, EC 2.1.3.2). Catalysed by aspartate carbamoyltransferase catalytic subunit: GP475_06340.
(3) N-Carbamoyl-L-aspartate <=> (S)-Dihydroorotate. (S)-Dihydroorotate + H2O <=> N-Carbamoyl-L-aspartate (R01993, EC 3.5.2.3). Catalysed by dihydroorotase: GP475_06335.
(4) (S)-Dihydroorotate <=> Orotate. (S)-Dihydroorotate + Quinone <=> Orotate + Hydroquinone (R01868, EC 1.3.5.2). Catalysed by dihydroorotate dehydrogenase: GP475_05980.
(5) Orotate + 5-Phospho-alpha-D-ribose 1-diphosphate <=> Orotidine 5'-phosphate. Orotidine 5'-phosphate + Diphosphate <=> Orotate + 5-Phospho-alpha-D-ribose 1-diphosphate (R01870, EC 2.4.2.10). Catalysed by orotate phosphoribosyltransferase: GP475_11115.
(6) Orotidine 5'-phosphate <=> UMP. Orotidine 5'-phosphate <=> UMP + CO2 (R00965, EC 4.1.1.23). Catalysed by orotidine-5'-phosphate decarboxylase: pyrF (GP475_06320).

## Reaction sequence 55 (genes listed for only part of it)
(1) trans-Cinnamate <=> cis-3-(3-Carboxyethenyl)-3,5-cyclohexadiene-1,2-diol. Reaction R06783. No gene is listed for this step.
(2) cis-3-(3-Carboxyethenyl)-3,5-cyclohexadiene-1,2-diol <=> trans-2,3-Dihydroxycinnamate. Reaction R06785. No gene is listed for this step.
(3) From the substrate of step 1: trans-Cinnamate <=> trans-3-Hydroxycinnamate. Reaction R06781. No gene is listed for this step.
(4) trans-3-Hydroxycinnamate <=> trans-2,3-Dihydroxycinnamate. trans-3-Hydroxycinnamate + Oxygen + NADH + H+ <=> trans-2,3-Dihydroxycinnamate + H2O + NAD+ (R06787, EC 1.14.13.127). Catalysed by 3-(3-hydroxy-phenyl)propionate hydroxylase: GP475_02505.
(5) trans-2,3-Dihydroxycinnamate <=> 2-Hydroxy-6-ketononatrienedioate. trans-2,3-Dihydroxycinnamate + Oxygen <=> 2-Hydroxy-6-ketononatrienedioate (R06788, EC 1.13.11.16). Catalysed by 2,3-dihydroxyphenylpropionate 1,2-dioxygenase: GP475_02500.
(6) 2-Hydroxy-6-ketononatrienedioate <=> 2-Hydroxy-2,4-pentadienoate. Reaction R06789. No gene is listed for this step.
(7) 2-Hydroxy-2,4-pentadienoate <=> 4-Hydroxy-2-oxopentanoate. 2-Hydroxy-2,4-pentadienoate + H2O <=> 4-Hydroxy-2-oxopentanoate (R02601, EC 4.2.1.80). Catalysed by 2-keto-4-pentenoate hydratase: GP475_02495.
(8) 4-Hydroxy-2-oxopentanoate <=> Acetaldehyde. Acetaldehyde + Pyruvate <=> 4-Hydroxy-2-oxopentanoate (R00750, EC 4.1.3.39). Catalysed by 4-hydroxy 2-oxovalerate aldolase: dmpG (GP475_02485).
(9) Acetaldehyde <=> Acetyl-CoA. Acetaldehyde + CoA + NAD+ <=> Acetyl-CoA + NADH + H+ (R00228, EC 1.2.1.10). Catalysed by acetaldehyde dehydrogenase: GP475_02490.

## Reaction sequence 56 (genes listed for only part of it)
(1) D-Glucose 1-phosphate <=> ADP-glucose. ATP + D-Glucose 1-phosphate <=> Diphosphate + ADP-glucose (R00948, EC 2.7.7.27). Catalysed by glucose-1-phosphate adenylyltransferase: glgC (GP475_04595).
(2) ADP-glucose <=> Amylose. Reaction R02421. No gene is listed for this step.
(3) Amylose <=> Starch (R02110, EC 2.4.1.18). Catalysed by 1,4-alpha-glucan branching enzyme: glgB (GP475_04965).
(4) Starch <=> Maltodextrin. Starch + n H2O <=> (n+1) Maltodextrin (R11261, EC 3.2.1.68). Catalysed by isoamylase: glgX (GP475_07675).
(5) Maltodextrin <=> 1-alpha-D-[(1->4)-alpha-D-Glucosyl](n-1)-alpha-D-glucopyranoside (R01824, EC 5.4.99.15). Catalysed by (1->4)-alpha-D-glucan 1-alpha-D-glucosylmutase: treY (GP475_07690).
(6) 1-alpha-D-[(1->4)-alpha-D-Glucosyl](n-1)-alpha-D-glucopyranoside <=> alpha,alpha-Trehalose. 1-alpha-D-[(1->4)-alpha-D-Glucosyl](n-1)-alpha-D-glucopyranoside + H2O <=> alpha,alpha-Trehalose + Maltodextrin (R11256, EC 3.2.1.141). Catalysed by maltooligosyltrehalose trehalohydrolase: treZ (GP475_07715).

## Reaction sequence 57 (genes listed for only part of it)
(1) L-Aspartate <=> Iminoaspartate. Reaction R00481 or R07410 or R07407. No gene is listed for this step.
(2) Iminoaspartate <=> Quinolinate. Quinolinate + 2 H2O + Orthophosphate <=> Iminoaspartate + Glycerone phosphate (R04292, EC 2.5.1.72). Catalysed by quinolinate synthase: nadA (GP475_00285).
(3) Quinolinate <=> Nicotinate D-ribonucleotide. Nicotinate D-ribonucleotide + Diphosphate + CO2 <=> Quinolinate + 5-Phospho-alpha-D-ribose 1-diphosphate (R03348, EC 2.4.2.19). Catalysed by nicotinate-nucleotide pyrophosphorylase (carboxylating): GP475_00280.
(4) Nicotinate D-ribonucleotide <=> Deamino-NAD+. ATP + Nicotinate D-ribonucleotide <=> Diphosphate + Deamino-NAD+ (R03005, EC 2.7.7.18). Catalysed by nicotinate-nucleotide adenylyltransferase: GP475_09070.
(5) Deamino-NAD+ <=> NAD+. ATP + Deamino-NAD+ + Ammonia <=> AMP + Diphosphate + NAD+ (R00189, EC 6.3.1.5). Catalysed by NAD+ synthase: nadE (GP475_09880).

## Reaction sequence 58
(1) Acetyl-CoA <=> Malonyl-CoA. ATP + Acetyl-CoA + HCO3- <=> ADP + Orthophosphate + Malonyl-CoA (R00742, EC 6.4.1.2). Catalysed by acetyl-CoA carboxylase, biotin carboxylase subunit: GP475_11055; acetyl-CoA carboxylase biotin carboxyl carrier protein: GP475_11050; acetyl-CoA/propionyl-CoA/long-chain acyl-CoA carboxylase, biotin carboxylase, biotin carboxyl carrier protein: GP475_03030.
(2) Malonyl-CoA <=> Malonyl-[acyl-carrier protein]. Malonyl-CoA + Acyl-carrier protein <=> CoA + Malonyl-[acyl-carrier protein] (R01626, EC 2.3.1.-). Catalysed by fatty acid synthase, bacteria type: GP475_09750.

Name of this pathway: Metabolic pathways - Corynebacterium poyangense
KEGG pathway cpoy01100
